Reactions with no subsystem in Bacteroides salanitronis (strain DSM 18170 / JCM 13567 / BL78) (part 3 of 5)
Subsystem of Path2Models BMID000000141882, a genome-scale metabolic model of Bacteroides salanitronis (strain DSM 18170 / JCM 13567 / BL78). It holds 600 reactions and 463 genes.

248. MNXR64011_i, EC 1.1.1.100
   H(+) + a cis,cis-delta13,31-3-oxo-C50:2-[acp] + NADPH <=> a cis,cis-delta13,31-3-hydroxy C50:2-[acp] + NADP(+)  (intracellular)
   Genes: MetaCyc_GHA0_2049_MONOMER or MetaCyc_GHA0_3133_MONOMER or MetaCyc_GHA0_3244_MONOMER or MetaCyc_GHA0_3452_MONOMER or MetaCyc_GHA0_3630_MONOMER

249. MNXR19616_i, EC 1.1.1.100
   H(+) + NADPH + a 3-oxoacyl-[acp] <=> NADP(+) + a (3R)-3-hydroxyacyl-[acyl-carrier protein]  (intracellular)
   Genes: MetaCyc_GHA0_2049_MONOMER or MetaCyc_GHA0_3133_MONOMER or MetaCyc_GHA0_3244_MONOMER or MetaCyc_GHA0_3452_MONOMER or MetaCyc_GHA0_3630_MONOMER

250. MNXR19611_i, EC 4.2.1.59
   H2O + a trans-2-enoyl-[acyl-carrier protein] <=> a (3R)-3-hydroxyacyl-[acyl-carrier protein]  (intracellular)

251. MNXR64075_i, EC 1.1.1.100
   H(+) + a cis,cis-delta11,23-3-oxo-C42:2-[acp] + NADPH <=> a cis,cis-delta11,23-3-hydroxyC42:2-[acp] + NADP(+)  (intracellular)
   Genes: MetaCyc_GHA0_2049_MONOMER or MetaCyc_GHA0_3133_MONOMER or MetaCyc_GHA0_3244_MONOMER or MetaCyc_GHA0_3452_MONOMER or MetaCyc_GHA0_3630_MONOMER

252. MNXR64051_i, EC 1.1.1.100
   H(+) + a cis-delta15-3-oxo-C34:1-[acp] + NADPH <=> a cis-delta15-3-hydroxyC34:1-[acp] + NADP(+)  (intracellular)
   Genes: MetaCyc_GHA0_2049_MONOMER or MetaCyc_GHA0_3133_MONOMER or MetaCyc_GHA0_3244_MONOMER or MetaCyc_GHA0_3452_MONOMER or MetaCyc_GHA0_3630_MONOMER

253. MNXR20331_i, EC 1.3.1.10
   H(+) + a trans-2-enoyl-[acyl-carrier protein] + NADPH <=> NADP(+) + a 2,3,4-saturated fatty acyl-[acp]  (intracellular)

254. MNXR20330_i, EC 1.3.1.9
   H(+) + NADH(2-) + a trans-2-enoyl-[acyl-carrier protein] <=> a 2,3,4-saturated fatty acyl-[acp] + NAD(+)  (intracellular)
   Genes: MetaCyc_GHA0_1774_MONOMER

255. MNXR63931_i, EC 2.3.1.51
   a 1,2-diacylglycerol-3-phosphate + holo-[acyl-carrier protein] <=> 1-acyl-sn-glycerol 3-phosphate + a 2,3,4-saturated fatty acyl-[acp]  (intracellular)
   Genes: MetaCyc_GHA0_292_MONOMER

256. MNXR36837_i, EC 2.3.1.41
   CO(2) + a 3-oxoacyl-[acp] + holo-[acyl-carrier protein] <=> a 2,3,4-saturated fatty acyl-[acp] + a malonyl-[acp]  (intracellular)
   Genes: MetaCyc_GHA0_1168_MONOMER or MetaCyc_GHA0_2871_MONOMER or MetaCyc_GHA0_3447_MONOMER

257. MNXR24531_i, EC 2.3.1.41
   CoA + CO(2) + a 3-oxo-behenoyl-[acp] <=> icosanoyl-CoA(4-) + a malonyl-[acp]  (intracellular)
   Genes: MetaCyc_GHA0_1168_MONOMER or MetaCyc_GHA0_2871_MONOMER or MetaCyc_GHA0_3447_MONOMER

258. MNXR64009_i, EC 2.3.1.41
   a cis-delta17-C36:1-[acp] + a malonyl-[acp] <=> a cis-delta19-3-oxo-C38:1-[acp] + CO(2) + holo-[acyl-carrier protein]  (intracellular)
   Genes: MetaCyc_GHA0_2871_MONOMER or MetaCyc_GHA0_3447_MONOMER

259. MNXR64023_i, EC 2.3.1.179
   a cis,cis-delta7,19-C38:2-[acp] + a malonyl-[acp] <=> a cis,cis-delta9,21-3-oxo-C40:2-[acp] + CO(2) + holo-[acyl-carrier protein]  (intracellular)
   Genes: MetaCyc_GHA0_2359_MONOMER

260. MNXR64087_i, EC 2.3.1.179
   a cis,cis-delta17,29-C48:2-[acp] + a malonyl-[acp] <=> a cis,cis-delta19,31-3-oxo-C50:2-[acp] + CO(2) + holo-[acyl-carrier protein]  (intracellular)
   Genes: MetaCyc_GHA0_2359_MONOMER

261. MNXR64047_i, EC 2.3.1.41
   a cis-delta13-C32:1-[acp] + a malonyl-[acp] <=> a cis-delta15-3-oxo-C34:1-[acp] + CO(2) + holo-[acyl-carrier protein]  (intracellular)
   Genes: MetaCyc_GHA0_2871_MONOMER or MetaCyc_GHA0_3447_MONOMER

262. MNXR64060_i, EC 2.3.1.179
   a cis,cis-delta13,25-C44:2-[acp] + a malonyl-[acp] <=> a cis,cis-delta15,27-3-oxo-C46:2-[acp] + CO(2) + holo-[acyl-carrier protein]  (intracellular)
   Genes: MetaCyc_GHA0_2359_MONOMER

263. MNXR64082_i, EC 2.3.1.179
   a cis,cis-delta11,29-3-oxo-C48:2-[acp] + CO(2) + holo-[acyl-carrier protein] <=> a cis,cis-delta9,27-C46:2-[acp] + a malonyl-[acp]  (intracellular)
   Genes: MetaCyc_GHA0_2359_MONOMER

264. MNXR19386_i, EC 2.3.1.180
   CoA + CO(2) + an acetoacetyl-[acp] <=> acetyl-CoA(4-) + a malonyl-[acp]  (intracellular)
   Genes: MetaCyc_GHA0_1168_MONOMER

265. MNXR37881_i, EC 2.3.1.41
   CO(2) + a 3-oxo-octanoyl-[acp] + holo-[acyl-carrier protein] <=> a malonyl-[acp] + a hexanoyl-[acp]  (intracellular)
   Genes: MetaCyc_GHA0_2871_MONOMER or MetaCyc_GHA0_3447_MONOMER

266. MNXR64045_i, EC 2.3.1.41
   a cis-delta5-C24:1-[acp] + a malonyl-[acp] <=> a cis-delta7-3-oxo-C26:1-[acp] + CO(2) + holo-[acyl-carrier protein]  (intracellular)
   Genes: MetaCyc_GHA0_2871_MONOMER or MetaCyc_GHA0_3447_MONOMER

267. MNXR64016_i, EC 2.3.1.179
   a cis,cis-delta13,31-C50:2-[acp] + a malonyl-[acp] <=> a cis,cis-delta15,33-3-oxo-C52:2-[acp] + CO(2) + holo-[acyl-carrier protein]  (intracellular)
   Genes: MetaCyc_GHA0_2359_MONOMER

268. MNXR64081_i, EC 2.3.1.179
   a cis,cis-delta3,21-C40:2-[acp] + a malonyl-[acp] <=> a cis,cis-delta5,23-3-oxo-C42:2-[acp] + CO(2) + holo-[acyl-carrier protein]  (intracellular)
   Genes: MetaCyc_GHA0_2359_MONOMER

269. MNXR37880_i, EC 2.3.1.41
   CO(2) + a 3-oxo-hexanoyl-[acp] + holo-[acyl-carrier protein] <=> a butyryl-[acp] + a malonyl-[acp]  (intracellular)
   Genes: MetaCyc_GHA0_2871_MONOMER or MetaCyc_GHA0_3447_MONOMER

270. MNXR63792_i, EC 2.3.1.41
   H(+) + a butyryl-[acp] + malonyl-CoA <=> CoA + CO(2) + a 3-oxo-hexanoyl-[acp]  (intracellular)
   Genes: MetaCyc_GHA0_2871_MONOMER or MetaCyc_GHA0_3447_MONOMER

271. MNXR62640_i, EC 2.5.1.3
   2 H(+) + 2-Methyl-4-amino-5-hydroxymethylpyrimidine diphosphate + 2-(2-carboxy-4-methylthiazol-5-yl)ethyl phosphate <=> diphosphate(3-) + CO(2) + thiamine(1+) monophosphate(2-)  (intracellular)
   Genes: MetaCyc_GHA0_3794_MONOMER

272. MNXR62641_i, EC 2.5.1.3
   2 H(+) + 2-Methyl-4-amino-5-hydroxymethylpyrimidine diphosphate + (R,Z)- 2-(2-carboxy-4-methylthiazol-5(2H)-ylidene)ethyl phosphate <=> diphosphate(3-) + CO(2) + thiamine(1+) monophosphate(2-)  (intracellular)
   Genes: MetaCyc_GHA0_3794_MONOMER

273. MNXR64061_i, EC 6.4.1.3
   H(+) + 2-carboxyl-cerotoyl-CoA <=> hexacosanoyl-CoA + CO(2)  (intracellular)
   Genes: MetaCyc_GHA0_916_MONOMER or MetaCyc_GHA0_3090_MONOMER

274. MNXR20554_i, EC 1.2.4.4
   (S)-3-methyl-2-oxovalerate + an [apo BCAA dehydrogenase E2 protein] N6-lipoyl-L-lysine <=> [lipoamide acyltransferase] N6-S-[2-methylbutanoyl]dihydrolipoyl-L-lysine + CO(2)  (intracellular)

275. MNXR37192_i, EC 2.3.1.168
   2-methylbutanoyl-CoA + an [apo BCAA dehydrogenase E2 protein] N6-dihydrolipoyl-L-lysine <=> [lipoamide acyltransferase] N6-S-[2-methylbutanoyl]dihydrolipoyl-L-lysine + CoA  (intracellular)

276. MNXR64038_i, EC 2.3.1.41
   a cis-docos-3-enoyl-[acp] + a malonyl-[acp] <=> a cis-delta5-3-oxo-C24:1-[acp] + CO(2) + holo-[acyl-carrier protein]  (intracellular)
   Genes: MetaCyc_GHA0_2871_MONOMER or MetaCyc_GHA0_3447_MONOMER

277. MNXR64010_i, EC 2.3.1.179
   a cis,cis-delta11,29-C48:2-[acp] + a malonyl-[acp] <=> a cis,cis-delta13,31-3-oxo-C50:2-[acp] + CO(2) + holo-[acyl-carrier protein]  (intracellular)
   Genes: MetaCyc_GHA0_2359_MONOMER

278. MNXR64055_i, EC 2.3.1.179
   a cis,cis-delta17,35-C54:2-[acp] + a malonyl-[acp] <=> a cis,cis-delta19,37-3-oxo-C56:2-[acp] + CO(2) + holo-[acyl-carrier protein]  (intracellular)
   Genes: MetaCyc_GHA0_2359_MONOMER

279. MNXR64076_i, EC 2.3.1.179
   a cis,cis-delta15,27-C46:2-[acp] + a malonyl-[acp] <=> a cis,cis-delta17,29-3-oxo-C48:2-[acp] + CO(2) + holo-[acyl-carrier protein]  (intracellular)
   Genes: MetaCyc_GHA0_2359_MONOMER

280. MNXR36778_i, EC 2.3.1.179
   a 3-oxo-cis-vaccenoyl-[acp] + CO(2) + holo-[acyl-carrier protein] <=> a palmitoleoyl-[acp] + a malonyl-[acp]  (intracellular)
   Genes: MetaCyc_GHA0_2359_MONOMER

281. MNXR37931_i
   a cis-Δ3-decenoyl-[acp] + a malonyl-[acp] <=> a 3-oxo-cis-Δ5-dodecenoyl-[acp] + CO(2) + holo-[acyl-carrier protein]  (intracellular)
   Genes: MetaCyc_GHA0_1168_MONOMER

282. MNXR24130_i, EC 1.1.1.100
   H(+) + a 3-oxo-cis-Δ5-dodecenoyl-[acp] + NADPH <=> a 3R-hydroxy cis Δ5-dodecenoyl-[acp] + NADP(+)  (intracellular)
   Genes: MetaCyc_GHA0_2049_MONOMER or MetaCyc_GHA0_3133_MONOMER or MetaCyc_GHA0_3244_MONOMER or MetaCyc_GHA0_3452_MONOMER or MetaCyc_GHA0_3630_MONOMER

283. MNXR24131_i, EC 4.2.1.59
   a trans-Δ3-cis-Δ5-dodecenoyl-[acp] + H2O <=> a 3R-hydroxy cis Δ5-dodecenoyl-[acp]  (intracellular)

284. MNXR23861_i, EC 1.1.1.100
   H(+) + NADPH + an acetoacetyl-[acp] <=> NADP(+) + a (R)-3-hydroxybutanoyl-[acp]  (intracellular)
   Genes: MetaCyc_GHA0_2049_MONOMER or MetaCyc_GHA0_3133_MONOMER or MetaCyc_GHA0_3244_MONOMER or MetaCyc_GHA0_3452_MONOMER or MetaCyc_GHA0_3630_MONOMER

285. MNXR20006_i, EC 4.2.1.59
   H2O + a crotonyl-[acp] <=> a (R)-3-hydroxybutanoyl-[acp]  (intracellular)

286. MNXR64025_i, EC 1.1.1.100
   H(+) + a cis,cis-delta17,35-3-oxo-C54:2-[acp] + NADPH <=> a cis,cis-delta17,35-3-hydroxyC54:2-[acp] + NADP(+)  (intracellular)
   Genes: MetaCyc_GHA0_2049_MONOMER or MetaCyc_GHA0_3133_MONOMER or MetaCyc_GHA0_3244_MONOMER or MetaCyc_GHA0_3452_MONOMER or MetaCyc_GHA0_3630_MONOMER

287. MNXR23878_i, EC 1.1.1.100
   H(+) + NADPH + a 3-oxo-myristoyl-[acp] <=> NADP(+) + an (3R)-3-hydroxymyristoyl-[acp]  (intracellular)
   Genes: MetaCyc_GHA0_2049_MONOMER or MetaCyc_GHA0_3133_MONOMER or MetaCyc_GHA0_3244_MONOMER or MetaCyc_GHA0_3452_MONOMER or MetaCyc_GHA0_3630_MONOMER

288. MNXR23879_i, EC 4.2.1.59
   H2O + a trans tetradec-2-enoyl-[acp] <=> an (3R)-3-hydroxymyristoyl-[acp]  (intracellular)
   Genes: MetaCyc_GHA0_3558_MONOMER

289. MNXR38093_i, EC 2.3.1.191
   H(+) + UDP-2,3-bis(3-hydroxytetradecanoyl)-D-glucosamine(2-) + holo-[acyl-carrier protein] <=> UDP-3-O-[(3R)-3-hydroxytetradecanoyl]-D-glucosamine(1-) + an (3R)-3-hydroxymyristoyl-[acp]  (intracellular)
   Genes: MetaCyc_GHA0_3559_MONOMER

290. MNXR64034_i, EC 2.3.1.41
   a cis-delta11-C30:1-[acp] + a malonyl-[acp] <=> a cis-delta13-3-oxo-C32:1-[acp] + CO(2) + holo-[acyl-carrier protein]  (intracellular)
   Genes: MetaCyc_GHA0_2871_MONOMER or MetaCyc_GHA0_3447_MONOMER

291. MNXR64090_i, EC 2.3.1.179
   a cis,cis-delta15,33-C52:2-[acp] + a malonyl-[acp] <=> a cis,cis-delta17,35-3-oxo-C54:2-[acp] + CO(2) + holo-[acyl-carrier protein]  (intracellular)
   Genes: MetaCyc_GHA0_2359_MONOMER

292. MNXR37887_i, EC 3.1.2.14
   H2O + a palmitoyl-[acp] <=> H(+) + palmitate + holo-[acyl-carrier protein]  (intracellular)

293. MNXR64048_i, EC 2.3.1.179
   a cis,cis-delta5,23-C42:2-[acp] + a malonyl-[acp] <=> a cis,cis-delta7,25-3-oxo-C44:2-[acp] + CO(2) + holo-[acyl-carrier protein]  (intracellular)
   Genes: MetaCyc_GHA0_2359_MONOMER

294. MNXR63417_i, EC 3.1.2.14
   H2O + acyl-[acyl-carrier protein] <=> fatty acid anion + holo-[acyl-carrier protein]  (intracellular)
   Genes: MetaCyc_GHA0_943_MONOMER

295. Acid:CoA ligase (AMP-forming), EC 6.2.1.2
   diphosphate(3-) + AMP + acyl-CoA <=> CoA + ATP + fatty acid anion  (intracellular)
   Genes: MetaCyc_GHA0_2001_MONOMER
   KEGG R00389

296. MNXR62741_i
   CO(2) + holo-[acyl-carrier protein] + a 3-oxo-docosapentaenoyl [acp] <=> a malonyl-[acp] + an eicosapentaenoyl-[acp]  (intracellular)

297. MNXR37885_i, EC 2.3.1.41
   CO(2) + a 3-oxo-palmitoyl-[acp] + holo-[acyl-carrier protein] <=> a myristoyl-[acp] + a malonyl-[acp]  (intracellular)
   Genes: MetaCyc_GHA0_2871_MONOMER or MetaCyc_GHA0_3447_MONOMER

298. MNXR64033_i, EC 2.3.1.41
   a cis-delta7-C26:1-[acp] + a malonyl-[acp] <=> a cis-delta9-3-oxo-C28:1-[acp] + CO(2) + holo-[acyl-carrier protein]  (intracellular)
   Genes: MetaCyc_GHA0_2871_MONOMER or MetaCyc_GHA0_3447_MONOMER

299. MNXR63989_i, EC 2.3.1.181
   an octanoyl-[acp] + lipoylprotein <=> a [lipoyl-carrier protein] N6-octanoyl-L-lysine + holo-[acyl-carrier protein]  (intracellular)
   Genes: MetaCyc_GHA0_768_MONOMER

300. MNXR62756_i, EC 2.3.1.-
   a [glycine-cleavage complex H protein] N6-octanoyl-L-lysine + lipoylprotein <=> a [lipoyl-carrier protein] N6-octanoyl-L-lysine + glycine cleavage system lipoyl carrier  (intracellular)

301. MNXR63877_i
   ATP + octanoate + lipoylprotein <=> diphosphate(3-) + AMP + a [lipoyl-carrier protein] N6-octanoyl-L-lysine  (intracellular)

302. MNXR63990_i, EC 2.8.1.8
   2 5'-deoxyadenosine + 2 L-methionine zwitterion + a [lipoyl-carrier protein] N6-lipoyl-L-lysine <=> 2 S-adenosyl-L-methionine + a [lipoyl-carrier protein] N6-octanoyl-L-lysine + 2 hydrogen sulfide  (intracellular)
   Genes: MetaCyc_GHA0_1777_MONOMER

303. MNXR57386_i, EC 2.1.1.171
   H(+) + N2-methylguanine966 in 16S rRNA + S-adenosyl-L-homocysteine <=> guanine966 in 16S rRNA + S-adenosyl-L-methionine  (intracellular)
   Genes: MetaCyc_GHA0_2385_MONOMER

304. MNXR49860_i, EC 2.8.1.-
   H(+) + S-adenosyl-L-homocysteine + 5'-deoxyadenosine + L-methionine zwitterion + an unsulfurated sulfur acceptor + 2-methylthio-N-6-isopentyl adenosine-37 tRNA <=> 2 S-adenosyl-L-methionine + N-6-isopentyl adenosine-37 tRNA + S-sulfanyl-[acceptor]  (intracellular)
   Genes: MetaCyc_GHA0_2406_MONOMER

305. MNXR49040_i, EC 2.8.1.6
   H(+) + biotin + 2 5'-deoxyadenosine + 2 L-methionine zwitterion + an unsulfurated sulfur acceptor <=> dethiobiotin(1-) + 2 S-adenosyl-L-methionine + S-sulfanyl-[acceptor]  (intracellular)
   Genes: MetaCyc_GHA0_2978_MONOMER

306. MNXR57541_i, EC 2.1.1.221
   H(+) + S-adenosyl-L-homocysteine + N1-methylguanine9 in tRNA <=> guanine9 in tRNA + S-adenosyl-L-methionine  (intracellular)
   Genes: MetaCyc_GHA0_747_MONOMER

307. MNXR23690_i, EC 2.1.1.163
   H(+) + menaquinone-7 + S-adenosyl-L-homocysteine <=> demethylmenaquinone-7 + S-adenosyl-L-methionine  (intracellular)
   Genes: MetaCyc_GHA0_240_MONOMER

308. MNXR24116_i
   H(+) + S-adenosyl-L-homocysteine + a [protein]-N5-methyl-L-glutamine <=> S-adenosyl-L-methionine + a [protein]-L-glutamine  (intracellular)
   Genes: MetaCyc_GHA0_2205_MONOMER

309. S-adenosyl-L-methionine:fluoride adenosyltransferase, EC 2.5.1.63
   5'-deoxy-5'-fluoroadenosine + L-methionine zwitterion <=> S-adenosyl-L-methionine + fluoride  (intracellular)
   KEGG R09637

310. MNXR57394_i, EC 2.1.1.181
   H(+) + N6-methyladenine1618 in 23S rRNA + S-adenosyl-L-homocysteine <=> adenine1618 in 23S rRNA + S-adenosyl-L-methionine  (intracellular)
   Genes: MetaCyc_GHA0_2705_MONOMER

311. MNXR57577_i, EC 4.1.99.17
   3 H(+) + 5'-deoxyadenosine + formate + L-methionine zwitterion + 4-amino-2-methyl-5-phosphonatomethylpyrimidine(2-) + carbon monoxide <=> S-adenosyl-L-methionine + 5-amino-1-(5-phosphonato-D-ribosyl)imidazol-3-ium  (intracellular)
   Genes: MetaCyc_GHA0_3792_MONOMER

312. MNXR24120_i, EC 2.4.99.17
   2 H(+) + an epoxyqueuosine34 in tRNA + adenine + L-methionine zwitterion <=> a 7-aminomethyl-7-deazaguanosine34 in tRNA + S-adenosyl-L-methionine  (intracellular)
   Genes: MetaCyc_GHA0_2438_MONOMER or MetaCyc_GHA0_3426_MONOMER

313. MNXR63854_i, EC 2.4.2.29
   7-ammoniomethyl-7-deazaguanine + a guanine34 in tRNA <=> a 7-aminomethyl-7-deazaguanosine34 in tRNA + guanine  (intracellular)
   Genes: MetaCyc_GHA0_667_MONOMER

314. MNXR24172_i, EC 3.2.2.1
   H2O + guanosine <=> aldehydo-D-ribose + guanine  (intracellular)

315. MNXR24255_i
   beta-D-ribose <=> aldehydo-D-ribose  (intracellular)

316. MNXR20082_i, EC 3.2.2.7
   H2O + adenosine <=> adenine + aldehydo-D-ribose  (intracellular)

317. MNXR6175_i, EC 3.2.2.3
   H2O + uridine <=> uracil + aldehydo-D-ribose  (intracellular)

318. MNXR24137_i, EC 3.2.2.27
   uracil + an AP(apurinic or apyrimidinic) site created by glycosylic bond cleavage <=> a DNA with uracil  (intracellular)
   Genes: MetaCyc_GHA0_145_MONOMER

319. MNXR21687_i, EC 2.4.2.1
   5'-deoxy-5'-fluoroadenosine + phosphate <=> 5-fluoro-5-deoxy-D-ribose-1-phosphate + adenine  (intracellular)
   Genes: MetaCyc_GHA0_2724_MONOMER

320. MNXR21688_i, EC 5.3.1.-
   5-fluoro-5-deoxy-D-ribose-1-phosphate <=> 5-fluoro-5-deoxy-d-ribulose-1-phosphate  (intracellular)

321. MNXR21689_i
   fluoroacetaldehyde + glycerone phosphate <=> 5-fluoro-5-deoxy-d-ribulose-1-phosphate  (intracellular)

322. MNXR21667_i, EC 2.4.2.1
   5'-chloro-5'-deoxyadenosine + phosphate <=> 5-chloro-5-deoxyribose 1-phosphate + adenine  (intracellular)
   Genes: MetaCyc_GHA0_2724_MONOMER

323. MNXR62085_i, EC 2.4.2.29
   H(+) + queuine + a guanine34 in tRNA <=> guanine + queuosine at position 34 of a tRNA  (intracellular)
   Genes: MetaCyc_GHA0_667_MONOMER

324. MNXR49556_i
   an epoxyqueuosine34 in tRNA <=> queuosine at position 34 of a tRNA  (intracellular)

325. MNXR20781_i, EC 1.97.1.-
   S-adenosyl-L-methionine + an inactive ribonucleoside triphosphate reductase <=> an active ribonucleoside triphosphate reductase + 5'-deoxyadenosine + L-methionine zwitterion  (intracellular)
   Genes: MetaCyc_GHA0_2874_MONOMER

326. MNXR49917_i, EC 1.97.1.4
   S-adenosyl-L-methionine + a reduced flavodoxin + a [formate C acetyltransferase]-glycine <=> a [formate C acetyltransferase]-glycin -2-yl radical + a flavodoxin semiquinone + 5'-deoxyadenosine + L-methionine zwitterion  (intracellular)
   Genes: MetaCyc_GHA0_334_MONOMER

327. MNXR61744_i, EC 3.4.11.18
   H2O + a protein with N-terminal methionine <=> L-methionine zwitterion + a peptide  (intracellular)
   Genes: MetaCyc_GHA0_677_MONOMER or MetaCyc_GHA0_2118_MONOMER

328. MNXR61786_i, EC 3.4.21.89
   H2O + a peptide with a leader sequence <=> a leader sequence + a peptide  (intracellular)
   Genes: MetaCyc_GHA0_2470_MONOMER or MetaCyc_GHA0_2471_MONOMER

329. MNXR61809_i, EC 3.4.24.57
   H2O + a O-sialoglycoprotein <=> a peptide  (intracellular)
   Genes: MetaCyc_GHA0_678_MONOMER

330. MNXR61756_i, EC 3.4.14.2, 3.4.14.4, 3.4.15.1, 3.4.15.4, 3.4.15.5
   H2O + oligopeptide <=> a peptide + dipeptide  (intracellular)
   Genes: MetaCyc_GHA0_194_MONOMER or MetaCyc_GHA0_2448_MONOMER or MetaCyc_GHA0_1905_MONOMER

331. MNXR61746_i, EC 3.4.11.4
   H2O + tripeptide <=> an L-amino acid + dipeptide  (intracellular)
   Genes: MetaCyc_GHA0_3576_MONOMER

332. MNXR36923_i, EC 3.4.13.20
   L-histidine zwitterion + an L-amino acid <=> a dipetide with histidine at the C terminal position + H2O  (intracellular)
   Genes: MetaCyc_GHA0_234_MONOMER

333. MNXR61739_i, EC 3.4.11.1, 3.4.11.14, 3.4.11.16, 3.4.11.9, 3.4.16.5, 3.4.17.1, 3.4.17.18, 3.4.17.19
   H2O + a peptide <=> an L-amino acid + a peptide  (intracellular)
   Genes: MetaCyc_GHA0_2641_MONOMER

334. MNXR61813_i, EC 3.4.24.71
   big endothelin <=> endothelin 1 + a peptide  (intracellular)
   Genes: MetaCyc_GHA0_1900_MONOMER

335. MNXR61742_i, EC 3.4.11.15, 3.4.11.20, 3.4.11.21, 3.4.11.3, 3.4.11.6, 3.4.18.1, 3.4.21.-, 3.4.21.1, 3.4.21.10, 3.4.21.100, 3.4.21.102, 3.4.21.103, 3.4.21.106, 3.4.21.107, 3.4.21.108, 3.4.21.109, 3.4.21.112, 3.4.21.117, 3.4.21.118, 3.4.21.12, 3.4.21.19, 3.4.21.2, 3.4.21.20, 3.4.21.25, 3.4.21.26, 3.4.21.3, 3.4.21.34, 3.4.21.35, 3.4.21.36, 3.4.21.37, 3.4.21.39, 3.4.21.4, 3.4.21.48, 3.4.21.49, 3.4.21.50, 3.4.21.53, 3.4.21.57, 3.4.21.59, 3.4.21.61, 3.4.21.62, 3.4.21.63, 3.4.21.64, 3.4.21.65, 3.4.21.66, 3.4.21.67, 3.4.21.70, 3.4.21.71, 3.4.21.76, 3.4.21.78, 3.4.21.79, 3.4.21.80, 3.4.21.81, 3.4.21.82, 3.4.21.90, 3.4.21.91, 3.4.21.92, 3.4.21.93, 3.4.21.94, 3.4.21.96, 3.4.21.97, 3.4.21.99, 3.4.22.1, 3.4.22.10, 3.4.22.15, 3.4.22.16, 3.4.22.2, 3.4.22.25, 3.4.22.27, 3.4.22.3, 3.4.22.30, 3.4.22.31, 3.4.22.32, 3.4.22.33, 3.4.22.34, 3.4.22.35, 3.4.22.37, 3.4.22.38, 3.4.22.39, 3.4.22.41, 3.4.22.42, 3.4.22.43, 3.4.22.44, 3.4.22.46, 3.4.22.47, 3.4.22.48, 3.4.22.50, 3.4.22.51, 3.4.22.52, 3.4.22.6, 3.4.22.67, 3.4.22.7, 3.4.22.8, 3.4.23.1, 3.4.23.12, 3.4.23.16, 3.4.23.18, 3.4.23.19, 3.4.23.2, 3.4.23.20, 3.4.23.21, 3.4.23.22, 3.4.23.23, 3.4.23.24, 3.4.23.25, 3.4.23.26, 3.4.23.28, 3.4.23.29, 3.4.23.3, 3.4.23.30, 3.4.23.31, 3.4.23.32, 3.4.23.34, 3.4.23.40, 3.4.23.41, 3.4.23.42, 3.4.23.44, 3.4.23.47, 3.4.23.49, 3.4.23.5, 3.4.24.1, 3.4.24.11, 3.4.24.12, 3.4.24.15, 3.4.24.17, 3.4.24.18, 3.4.24.20, 3.4.24.21, 3.4.24.22, 3.4.24.23, 3.4.24.24, 3.4.24.25, 3.4.24.26, 3.4.24.27, 3.4.24.28, 3.4.24.29, 3.4.24.30, 3.4.24.31, 3.4.24.33, 3.4.24.34, 3.4.24.35, 3.4.24.36, 3.4.24.37, 3.4.24.38, 3.4.24.39, 3.4.24.40, 3.4.24.41, 3.4.24.42, 3.4.24.43, 3.4.24.44, 3.4.24.45, 3.4.24.46, 3.4.24.47, 3.4.24.48, 3.4.24.49, 3.4.24.50, 3.4.24.51, 3.4.24.52, 3.4.24.53, 3.4.24.54, 3.4.24.6, 3.4.24.60, 3.4.24.61, 3.4.24.62, 3.4.24.63, 3.4.24.65, 3.4.24.66, 3.4.24.67, 3.4.24.69, 3.4.24.72, 3.4.24.73, 3.4.24.74, 3.4.24.78, 3.4.24.81, 3.4.24.83, 3.4.24.85, 3.4.25.1, 5.3.4.1
   protein polypeptide chain <=> a peptide  (intracellular)
   Genes: MetaCyc_GHA0_668_MONOMER or MetaCyc_GHA0_659_MONOMER or MetaCyc_GHA0_3235_MONOMER

336. MNXR61757_i, EC 3.4.14.5
   H2O + polypeptide <=> a peptide + dipeptide  (intracellular)
   Genes: MetaCyc_GHA0_1577_MONOMER or MetaCyc_GHA0_1778_MONOMER or MetaCyc_GHA0_2386_MONOMER

337. MNXR61811_i, EC 3.4.24.64
   a mitochondrial preprotein including a mitochondrial targeting sequence <=> a processed mitochondrial protein + a peptide  (intracellular)
   Genes: MetaCyc_GHA0_2547_MONOMER

338. MNXR61806_i, EC 3.4.24.32, 3.5.1.28
   H2O + peptidoglycan <=> N-acetylmuramate + a peptide  (intracellular)
   Genes: MetaCyc_GHA0_177_MONOMER

339. MNXR23710_i, EC 2.1.1.163
   H(+) + S-adenosyl-L-homocysteine + menaquinol-6 <=> S-adenosyl-L-methionine + demethylmenaquinol-6  (intracellular)
   Genes: MetaCyc_GHA0_240_MONOMER

340. MNXR49698_i, EC 2.1.1.-
   S-adenosyl-L-homocysteine + a methylated methyl acceptor <=> S-adenosyl-L-methionine + a demethylated methyl acceptor  (intracellular)

341. MNXR63937_i
   S-adenosyl-L-homocysteine + a protein containing methylthiolated aspartate <=> S-adenosyl-L-methionine + protein polypeptide chain  (intracellular)
   Genes: MetaCyc_GHA0_684_MONOMER

342. ATP:protein phosphotransferase, EC 2.7.1.13, 2.7.11.1, 2.7.11.10, 2.7.11.11, 2.7.11.12, 2.7.11.13, 2.7.11.17, 2.7.11.21, 2.7.11.22, 2.7.11.24, 2.7.11.25, 2.7.11.30, 2.7.11.8, 2.7.11.9, 2.7.12.1, 2.7.12.2
   ATP + protein polypeptide chain <=> a phosphoprotein + ADP  (intracellular)
   Genes: MetaCyc_GHA0_1464_MONOMER or MetaCyc_GHA0_1465_MONOMER
   KEGG R00162

343. MNXR64211_i, EC 2.1.1.55
   S-adenosyl-L-homocysteine + tRNA containing N6-methyladenine <=> S-adenosyl-L-methionine + polynucleotide  (intracellular)
   Genes: MetaCyc_GHA0_669_MONOMER

344. MNXR21572_i, EC 2.1.1.170
   N7-methylguanine527 in 16S rRNA + S-adenosyl-L-homocysteine <=> guanine527 in 16S rRNA + S-adenosyl-L-methionine  (intracellular)
   Genes: MetaCyc_GHA0_766_MONOMER

345. MNXR24277_i
   S-adenosyl-L-homocysteine + a methylated ribosomal protein L11 <=> S-adenosyl-L-methionine + a non-methylated ribosomal protein L11  (intracellular)
   Genes: MetaCyc_GHA0_1085_MONOMER

346. MNXR63935_i, EC 2.5.1.75
   Dimethylallyl diphosphate + polynucleotide <=> diphosphate(3-) + a tRNA containing N6-dimethylallyladenosine  (intracellular)
   Genes: MetaCyc_GHA0_852_MONOMER or MetaCyc_GHA0_3555_MONOMER

347. Deoxynucleoside triphosphate:DNA deoxynucleotidyltransferase, EC 2.7.7.31, 2.7.7.49, 2.7.7.7
   2'-deoxyribonucleoside triphosphate + DNA <=> diphosphate(3-) + DNA  (intracellular)
   Genes: MetaCyc_GHA0_751_MONOMER or MetaCyc_GHA0_1495_MONOMER or MetaCyc_GHA0_1530_MONOMER or MetaCyc_GHA0_2517_MONOMER or MetaCyc_GHA0_400_MONOMER or MetaCyc_GHA0_1401_MONOMER or MetaCyc_GHA0_3284_MONOMER or MetaCyc_GHA0_3527_MONOMER or MetaCyc_GHA0_3672_MONOMER or MetaCyc_GHA0_3702_MONOMER or MetaCyc_GHA0_2706_MONOMER or MetaCyc_GHA0_2282_MONOMER
   KEGG R00379

348. MNXR61646_i, EC 3.1.21.4, 3.1.21.5
   H2O + DNA <=> a double stranded DNA with 5'-terminal phosphate  (intracellular)
   Genes: MetaCyc_GHA0_1645_MONOMER or MetaCyc_GHA0_1768_MONOMER or MetaCyc_GHA0_2185_MONOMER

349. MNXR36846_i, EC 3.1.11.2
   DNA <=> DNA + a nucleoside monophosphate  (intracellular)
   Genes: MetaCyc_GHA0_2845_MONOMER

350. MNXR37944_i, EC 3.1.13.1
   a tRNA precursor with a 5' extension and a long 3' trailer <=> a tRNA precursor with a 5' extension + a nucleoside monophosphate  (intracellular)
   Genes: MetaCyc_GHA0_1407_MONOMER

351. MNXR24308_i, EC 3.1.26.5
   a tRNA precursor with a 5' extension <=> a single-stranded RNA + an uncharged tRNA  (intracellular)
   Genes: MetaCyc_GHA0_1407_MONOMER or MetaCyc_GHA0_2541_MONOMER

352. MNXR19663_i, EC 3.1.26.3
   RNase III mRNA processing substrate <=> RNase III processing product mRNA + 2 a single-stranded RNA  (intracellular)
   Genes: MetaCyc_GHA0_1407_MONOMER or MetaCyc_GHA0_2541_MONOMER or MetaCyc_GHA0_2360_MONOMER

353. MNXR19665_i, EC 3.1.26.5
   a tRNA precursor with a 5' extension and a short 3' extension <=> a single-stranded RNA + a tRNA precursor with a short 3' extension  (intracellular)
   Genes: MetaCyc_GHA0_1407_MONOMER or MetaCyc_GHA0_2444_MONOMER or MetaCyc_GHA0_2541_MONOMER

354. MNXR24323_i, EC 3.1.26.12
   RNase G degradation substrate mRNA <=> 2 a single-stranded RNA  (intracellular)
   Genes: MetaCyc_GHA0_1407_MONOMER or MetaCyc_GHA0_2541_MONOMER

355. MNXR24322_i, EC 3.1.26.12
   5S rRNA + 2 a single-stranded RNA <=> 9S rRNA  (intracellular)
   Genes: MetaCyc_GHA0_1407_MONOMER or MetaCyc_GHA0_2541_MONOMER

356. MNXR24321_i, EC 3.1.26.12
   RNase E mRNA processing substrate <=> RNase E processing product mRNA + a single-stranded RNA  (intracellular)
   Genes: MetaCyc_GHA0_1407_MONOMER or MetaCyc_GHA0_2541_MONOMER

357. MNXR19661_i, EC 3.1.26.12
   RNase E degradation substrate mRNA <=> a single-stranded RNA  (intracellular)
   Genes: MetaCyc_GHA0_1407_MONOMER or MetaCyc_GHA0_2541_MONOMER

358. MNXR38000_i, EC 2.7.7.56
   ribonucleoside diphosphate + an uncharged tRNA <=> a tRNA precursor with a short 3' extension + phosphate  (intracellular)